A KEGG organism pathway
Organism: Taylorella asinigenitalis 14/45 (Prokaryotes > Bacteria > Betaproteobacteria > Taylorella)
Genes are placed on KEGG's reference pathway by orthology. The organism may not use every step.

Reactions:
2-Hydroxy-2,4-pentadienoate => 4-Hydroxy-2-oxopentanoate. 2-Hydroxy-2,4-pentadienoate + H2O <=> 4-Hydroxy-2-oxopentanoate (R02601, EC 4.2.1.80). Catalysed by 2-keto-4-pentenoate hydratase: KUM_0455.
Phenylpyruvate <=> L-Phenylalanine. L-Phenylalanine + 2-Oxoglutarate <=> Phenylpyruvate + L-Glutamate (R00694, EC 2.6.1.57). Catalysed by aromatic-amino-acid transaminase: tyrB (KUM_0043).
D-Phenylalanine <=> Phenylpyruvate. D-Phenylalanine + 2-Oxoglutarate <=> Phenylpyruvate + D-Glutamate (R01582, EC 2.6.1.21). Catalysed by D-alanine transaminase: KUM_0963.

The pathway described above: Phenylalanine metabolism - Taylorella asinigenitalis 14/45
KEGG pathway tat00360
Class: Metabolism > Amino acid metabolism
